One subsystem of Path2Models BMID000000140499, a genome-scale metabolic model of Bacillus cereus (strain AH820): 29 reactions and 36 genes.
The model assigns no subsystems; reactions are grouped by the KEGG pathway of their KEGG reaction, so a group may be only a fragment of its pathway. Arrows are two-way because the pipeline did not curate directions.

1. dihydrofolate:NAD+ oxidoreductase, EC 1.5.1.3
   H(+) + NADH(2-) + folate <=> dihydrofolate(2-) + NAD(+)  (intracellular)
   Genes: BCAH820_2264

2. 5,6,7,8-tetrahydrofolate:NAD+ oxidoreductase, EC 1.5.1.3
   H(+) + NADH(2-) + dihydrofolate(2-) <=> (6S)-5,6,7,8-tetrahydrofolate + NAD(+)  (intracellular)
   Genes: BCAH820_2264

3. 5,6,7,8-tetrahydrofolate:NAD+ oxidoreductase, EC 1.5.1.3
   2 H(+) + 2 NADH(2-) + folate <=> (6S)-5,6,7,8-tetrahydrofolate + 2 NAD(+)  (intracellular)
   Genes: BCAH820_2264

4. 5,6,7,8-tetrahydrofolate:NADP+ oxidoreductase, EC 1.5.1.3
   H(+) + dihydrofolate(2-) + NADPH <=> NADP(+) + (6S)-5,6,7,8-tetrahydrofolate  (intracellular)
   Genes: BCAH820_2264 or MetaCyc_GHSL_716_MONOMER or MetaCyc_GHSL_2277_MONOMER

5. dihydrofolate:NADP+ oxidoreductase, EC 1.5.1.3
   H(+) + NADPH + folate <=> dihydrofolate(2-) + NADP(+)  (intracellular)
   Genes: BCAH820_2264

6. 7,8-dihydropteroate:L-glutamate ligase (ADP-forming), EC 6.3.2.12, 6.3.2.17
   H(+) + dihydrofolate(2-) + ADP + phosphate <=> ATP + L-glutamate + 7,8-dihydropteroate  (intracellular)
   Genes: BCAH820_4544 or MetaCyc_GHSL_4558_MONOMER

7. 2-amino-4-hydroxy-6-hydroxymethyl-7,8-dihydropteridine-diphosphate:4-aminobenzoate 2-amino-4-hydroxydihydropteridine-6-methenyltransferase, EC 2.5.1.15
   2-Amino-4-hydroxy-6-hydroxymethyl-7,8-dihydropteridine diphosphate + 4-aminobenzoate <=> diphosphate(3-) + 7,8-dihydropteroate  (intracellular)
   Genes: BCAH820_0080 or MetaCyc_GHSL_82_MONOMER

8. 2-amino-4-hydroxy-6-hydroxymethyl-7,8-dihydropteridine:4-aminobenzoate 2-amino-4-hydroxydihydropteridine-6-methenyltransferase, EC 2.5.1.15
   H2O + 7,8-dihydropteroate <=> 4-aminobenzoate + 2-amino-6-(hydroxymethyl)-7,8-dihydropteridin-4-ol  (intracellular)
   Genes: BCAH820_0080

9. ATP:2-amino-4-hydroxy-6-hydroxymethyl-7,8-dihydropteridine 6'-pyrophosphotransferase, EC 2.7.6.3
   H(+) + 2-Amino-4-hydroxy-6-hydroxymethyl-7,8-dihydropteridine diphosphate + AMP <=> ATP + 2-amino-6-(hydroxymethyl)-7,8-dihydropteridin-4-ol  (intracellular)
   Genes: BCAH820_0082 or MetaCyc_GHSL_84_MONOMER

10. 2-amino-4-hydroxy-6-(D-erythro-1,2,3-trihydroxypropyl)-7,8-dihydropteridine glycolaldehyde-lyase, EC 4.1.2.25
   7,8-dihydroneopterin <=> glycolaldehyde + 2-amino-6-(hydroxymethyl)-7,8-dihydropteridin-4-ol  (intracellular)
   Genes: BCAH820_0081 or MetaCyc_GHSL_83_MONOMER

11. 4-amino-4-deoxychorismate pyruvate-lyase, EC 4.1.3.38
   H(+) + pyruvate + 4-aminobenzoate <=> 4-amino-4-deoxychorismate(1-)  (intracellular)
   Genes: BCAH820_0079 or MetaCyc_GHSL_81_MONOMER

12. chorismate:L-glutamine aminotransferase, EC 2.6.1.85
   chorismate(2-) + L-glutamine zwitterion <=> 4-amino-4-deoxychorismate(1-) + L-glutamate  (intracellular)
   Genes: BCAH820_0077 or BCAH820_0078 or MetaCyc_GHSL_16_MONOMER or MetaCyc_GHSL_79_MONOMER

13. Tetrahydrofolyl-[Glu](n):L-glutamate gamma-ligase (ADP-forming), EC 6.3.2.17
   Tetrahydrofolyl-[Glu](n) + ATP + L-glutamate <=> Tetrahydrofolyl-[Glu](n) + ADP + phosphate  (intracellular)
   Genes: BCAH820_4544

14. Tetrahydrofolate:L-glutamate gamma-ligase (ADP-forming), EC 6.3.2.17
   ATP + (6S)-5,6,7,8-tetrahydrofolate + L-glutamate <=> a tetrahydrofolate-glutamate + ADP + phosphate  (intracellular)
   Genes: BCAH820_4544

15. GTP 8,9-lyase (cyclic pyranopterin monophosphate-forming), EC 4.1.99.18
   H2O + GTP <=> diphosphate(3-) + cyclic pyranopterin monophosphate hydrate  (intracellular)
   Genes: BCAH820_2166 or BCAH820_3577 or BCAH820_4841 or BCAH820_4843

16. R09395
   cyclic pyranopterin monophosphate hydrate + 2 a sulfur acceptor <=> Molybdopterin  (intracellular)
   Genes: BCAH820_2169 or BCAH820_2170 or BCAH820_3572 or BCAH820_3573 or BCAH820_4837 or BCAH820_4838

17. R04638, EC 3.6.1.-, 3.6.1.n4
   H2O + 7,8-dihydroneopterin 3'-triphosphate(4-) <=> H(+) + diphosphate(3-) + 7,8-dihydroneopterin 3'-phosphate(2-)  (intracellular)

18. R04621, EC 3.6.1.-
   phosphate + 7,8-dihydroneopterin <=> 7,8-dihydroneopterin 3'-phosphate(2-) + H2O  (intracellular)

19. 5,6,7,8-tetrahydrofolate:NADP+ oxidoreductase, EC 1.5.1.3
   2 H(+) + 2 NADPH + folate <=> 2 NADP(+) + (6S)-5,6,7,8-tetrahydrofolate  (intracellular)
   Genes: BCAH820_2264

20. 7-aminomethyl-7-carbaguanine:NADP+ oxidoreductase, EC 1.7.1.13
   3 H(+) + 7-cyano-7-deazaguanine + 2 NADPH <=> 7-ammoniomethyl-7-deazaguanine + 2 NADP(+)  (intracellular)
   Genes: BCAH820_1433 or MetaCyc_GHSL_1444_MONOMER

21. GTP 8,9-hydrolase, EC 3.5.4.16
   H(+) + H2O + GTP <=> Formamidopyrimidine nucleoside triphosphate  (intracellular)
   Genes: BCAH820_1605

22. formamidopyrimidine nucleoside triphosphate amidohydrolase, EC 3.5.4.16
   H2O + Formamidopyrimidine nucleoside triphosphate <=> 2 H(+) + formate + triaminopyrimidine triphosphate  (intracellular)
   Genes: BCAH820_1605

23. 2,5-Diaminopyrimidine nucleoside triphosphate mutase, EC 3.5.4.16
   H(+) + triaminopyrimidine triphosphate <=> 2,5-Diamino-6-(5'-triphosphoryl-3',4'-trihydroxy-2'-oxopentyl)- amino-4-oxopyrimidine  (intracellular)
   Genes: BCAH820_1605

24. 2-Amino-4-hydroxy-6-(erythro-1,2,3-trihydroxypropyl) dihydropteridine triphosphate hydrolase, EC 3.5.4.16
   H(+) + H2O + 7,8-dihydroneopterin 3'-triphosphate(4-) <=> 2,5-Diamino-6-(5'-triphosphoryl-3',4'-trihydroxy-2'-oxopentyl)- amino-4-oxopyrimidine  (intracellular)
   Genes: BCAH820_1605

25. 7-carboxy-7-carbaguanine:ammonia ligase (ADP-forming), EC 6.3.4.20
   H(+) + H2O + 7-cyano-7-deazaguanine + ADP + phosphate <=> NH4(+) + ATP + 7-carboxy-7-deazaguanine  (intracellular)
   Genes: BCAH820_1430

26. 6-carboxy-5,6,7,8-tetrahydropterin ammonia-lyase, EC 4.3.99.3
   H(+) + 6-carboxy-5,6,7,8-tetrahydropterin <=> NH4(+) + 7-carboxy-7-deazaguanine  (intracellular)
   Genes: BCAH820_1432

27. 2-Amino-4-hydroxy-6-(erythro-1,2,3-trihydroxypropyl) dihydropteridine triphosphate phosphohydrolase (alkaline optimum), EC 3.1.3.1
   3 H2O + 7,8-dihydroneopterin 3'-triphosphate(4-) <=> 2 H(+) + 3 phosphate + 7,8-dihydroneopterin  (intracellular)
   Genes: BCAH820_2999 or BCAH820_4426

28. 2-amino-4-hydroxy-6-(erythro-1,2,3-trihydroxypropyl) dihydropteridine triphosphate lyase, EC 4.2.3.12
   H(+) + triphosphate(4-) + 6-pyruvoyl-5,6,7,8-tetrahydropterin <=> H(+) + 7,8-dihydroneopterin 3'-triphosphate(4-)  (intracellular)
   Genes: BCAH820_1431 or MetaCyc_GHSL_1442_MONOMER

29. 7,8-dihydroneopterin 3'-triphosphate acetaldehyde-lyase (6-carboxy-5,6,7,8-tetrahydropterin and triphosphate-forming), EC 4.1.2.50
   H(+) + H2O + 7,8-dihydroneopterin 3'-triphosphate(4-) <=> 2 H(+) + 6-carboxy-5,6,7,8-tetrahydropterin + triphosphate(4-) + acetaldehyde  (intracellular)
   Genes: BCAH820_1431

Genes: BCAH820_2264, MetaCyc_GHSL_716_MONOMER, MetaCyc_GHSL_2277_MONOMER, BCAH820_0077, BCAH820_0078, MetaCyc_GHSL_16_MONOMER, MetaCyc_GHSL_79_MONOMER, BCAH820_0079, MetaCyc_GHSL_81_MONOMER, BCAH820_4544, MetaCyc_GHSL_4558_MONOMER, BCAH820_0080, MetaCyc_GHSL_82_MONOMER, BCAH820_0082, MetaCyc_GHSL_84_MONOMER, BCAH820_0081, MetaCyc_GHSL_83_MONOMER, BCAH820_1605, BCAH820_2999, BCAH820_4426, BCAH820_1431, MetaCyc_GHSL_1442_MONOMER, BCAH820_2166, BCAH820_3577, BCAH820_4841, BCAH820_4843, BCAH820_2169, BCAH820_2170, BCAH820_3572, BCAH820_3573, BCAH820_4837, BCAH820_4838, BCAH820_1432, BCAH820_1430, BCAH820_1433, MetaCyc_GHSL_1444_MONOMER

Subsystem: Folate biosynthesis